# Biosynthesis of secondary metabolites - Clostridium tyrobutyricum (part 2 of 2)
KEGG pathway ctyk01110
Organism: Clostridium tyrobutyricum (Prokaryotes > Bacteria > Clostridia > Clostridium)
Projected from a reference pathway through KEGG orthologs, so not all of it need apply to this organism.

[Further reactions]
- Acetyl-CoA + Oxaloacetate <=> Citrate. Citrate + CoA <=> Acetyl-CoA + H2O + Oxaloacetate (R00351, EC 2.3.3.3). Catalysed by citrate (Re)-synthase: CTK_C06610.
- Citrate <=> cis-Aconitate. Citrate <=> cis-Aconitate + H2O (R01325, EC 4.2.1.3). Catalysed by aconitate hydratase: citB (CTK_C06620).
- cis-Aconitate <=> Isocitrate. Isocitrate <=> cis-Aconitate + H2O (R01900, EC 4.2.1.3). Catalysed by aconitate hydratase: citB.
- L-Arogenate <=> L-Phenylalanine. L-Arogenate <=> L-Phenylalanine + H2O + CO2 (R00691, EC 4.2.1.51). Catalysed by chorismate mutase / prephenate dehydratase: pheA.
- trans,trans-Farnesyl diphosphate <=> di-trans,poly-cis-Undecaprenyl diphosphate. trans,trans-Farnesyl diphosphate + 8 Isopentenyl diphosphate <=> di-trans,poly-cis-Undecaprenyl diphosphate + 8 Diphosphate (R06447, EC 2.5.1.31). Catalysed by undecaprenyl diphosphate synthase: CTK_C17930, CTK_C25500.
- Acyl-carrier protein + Malonyl-CoA <=> Malonyl-[acyl-carrier protein]. Malonyl-CoA + Acyl-carrier protein <=> CoA + Malonyl-[acyl-carrier protein] (R01626, EC 2.3.1.39). Catalysed by [acyl-carrier-protein] S-malonyltransferase: fabD (CTK_C30040).
- Acetyl-CoA <=> Malonyl-CoA. ATP + Acetyl-CoA + HCO3- <=> ADP + Orthophosphate + Malonyl-CoA (R00742, EC 6.4.1.2). Catalysed by acetyl-CoA carboxylase, biotin carboxylase subunit: CTK_C13770, accC (CTK_C29990); acetyl-CoA carboxylase carboxyl transferase subunit alpha: accA (CTK_C29970); acetyl-CoA carboxylase carboxyl transferase subunit beta: accD (CTK_C29980); acetyl-CoA carboxylase biotin carboxyl carrier protein: CTK_C13760, accB (CTK_C30010).
- Malonyl-CoA <=> Dodecanoyl-[acyl-carrier protein]. Malonyl-CoA + Acetyl-CoA <=> Dodecanoyl-[acyl-carrier protein] (R11671). Catalysed by 3-oxoacyl-[acyl-carrier protein] reductase: CTK_C11680, fabG (CTK_C30030); [acyl-carrier-protein] S-malonyltransferase: fabD.
- L-Aspartate <=> Oxaloacetate. L-Aspartate + 2-Oxoglutarate <=> Oxaloacetate + L-Glutamate (R00355, EC 2.6.1.1). Catalysed by aspartate aminotransferase: CTK_C13300, aspB; aspartate aminotransferase: CTK_C22060.
- Glycerone phosphate <=> sn-Glycerol 1-phosphate. sn-Glycerol 1-phosphate + NAD+ <=> Glycerone phosphate + NADH + H+ (R05679, EC 1.1.1.261). Catalysed by glycerol-1-phosphate dehydrogenase [NAD(P)+]: CTK_C20840.
- Glycerone phosphate <=> sn-Glycerol 1-phosphate. sn-Glycerol 1-phosphate + NADP+ <=> Glycerone phosphate + NADPH + H+ (R05680, EC 1.1.1.261). Catalysed by glycerol-1-phosphate dehydrogenase [NAD(P)+]: CTK_C20840.
- Pyruvate <=> Phosphoenolpyruvate. ATP + Pyruvate <=> ADP + Phosphoenolpyruvate (R00200, EC 2.7.1.40). Catalysed by pyruvate kinase: pyk (CTK_C27650).
- Pyruvate <=> Acetyl-CoA. Pyruvate + CoA + NAD+ <=> Acetyl-CoA + CO2 + NADH + H+ (R00209, EC 1.2.1.104). Catalysed by dihydrolipoyl dehydrogenase: acoL; pyruvate dehydrogenase E2 component (dihydrolipoyllysine-residue acetyltransferase): acoC (CTK_C13130).
- Pyruvate <=> Acetyl-CoA. 2 Reduced ferredoxin + Acetyl-CoA + CO2 + 2 H+ <=> 2 Oxidized ferredoxin + Pyruvate + CoA (R01196, EC 1.2.7.1). Catalysed by pyruvate-ferredoxin/flavodoxin oxidoreductase: CTK_C21650, CTK_C25530.
- L-Tyrosine <=> 3-(4-Hydroxyphenyl)pyruvate. L-Tyrosine + 2-Oxoglutarate <=> 3-(4-Hydroxyphenyl)pyruvate + L-Glutamate (R00734, EC 2.6.1.1, 2.6.1.9). Catalysed by aspartate aminotransferase: CTK_C13300, aspB; histidinol-phosphate aminotransferase: hisC; aspartate aminotransferase: CTK_C22060.
- Dimethylallyl diphosphate <=> tRNA containing 6-isopentenyladenosine. Dimethylallyl diphosphate + tRNA adenine <=> Diphosphate + tRNA containing 6-isopentenyladenosine (R01122, EC 2.5.1.75). Catalysed by tRNA dimethylallyltransferase: miaA (CTK_C15460).
- Dimethylallyl diphosphate <=> 1-Hydroxy-2-methyl-2-butenyl 4-diphosphate. Dimethylallyl diphosphate + 2 Oxidized ferredoxin + H2O <=> 1-Hydroxy-2-methyl-2-butenyl 4-diphosphate + 2 Reduced ferredoxin + 2 H+ (R08210, EC 1.17.7.4). Catalysed by 4-hydroxy-3-methylbut-2-en-1-yl diphosphate reductase: ispH.
- (S)-2-Acetolactate <=> (R)-Acetoin. (S)-2-Acetolactate <=> (R)-Acetoin + CO2 (R02948, EC 4.1.1.5). Catalysed by acetolactate decarboxylase: alsD (CTK_C06160).
- 2-Oxoglutarate <=> Succinyl-CoA. 2-Oxoglutarate + CoA + NAD+ <=> Succinyl-CoA + CO2 + NADH + H+ (R08549, EC 1.2.1.105). Catalysed by dihydrolipoyl dehydrogenase: acoL.
- L-Glutamate <=> 2-Oxoglutarate. 2 L-Glutamate + NADP+ <=> L-Glutamine + 2-Oxoglutarate + NADPH + H+ (R00114, EC 1.4.1.13). Catalysed by glutamate synthase (NADPH) large chain: gltA (CTK_C16330); glutamate synthase (NADPH) small chain: gltB (CTK_C16320), nfnB (CTK_C26310).
- L-Glutamate <=> L-Glutamyl 5-phosphate. ATP + L-Glutamate <=> ADP + L-Glutamyl 5-phosphate (R00239, EC 2.7.2.11). Catalysed by glutamate 5-kinase: proB (CTK_C21910), proB (CTK_C22540).
- L-Glutamate <=> N-Acetyl-L-glutamate. Acetyl-CoA + L-Glutamate <=> CoA + N-Acetyl-L-glutamate (R00259, EC 2.3.1.1). Catalysed by glutamate N-acetyltransferase / amino-acid N-acetyltransferase: argJ (CTK_C12050).
- N-Acetyl-L-glutamate <=> N-Acetyl-L-glutamate 5-phosphate. ATP + N-Acetyl-L-glutamate <=> ADP + N-Acetyl-L-glutamate 5-phosphate (R02649, EC 2.7.2.8). Catalysed by acetylglutamate kinase: argB (CTK_C12040).
- 3-Phospho-D-glycerate <=> 3-Phospho-D-glyceroyl phosphate. ATP + 3-Phospho-D-glycerate <=> ADP + 3-Phospho-D-glyceroyl phosphate (R01512, EC 2.7.2.3). Catalysed by phosphoglycerate kinase: pgk (CTK_C02260).
- 3-Phospho-D-glycerate <=> 3-Phosphonooxypyruvate. 3-Phospho-D-glycerate + NAD+ <=> 3-Phosphonooxypyruvate + NADH + H+ (R01513, EC 1.1.1.95). Catalysed by D-3-phosphoglycerate dehydrogenase / 2-oxoglutarate reductase: serA (CTK_C00370).
- L-Serine <=> Pyruvate. L-Serine <=> Pyruvate + Ammonia (R00220, EC 4.3.1.17, 4.3.1.19). Catalysed by L-serine dehydratase: CTK_C01930, CTK_C01940; threonine dehydratase: tdcB (CTK_C13620).
- L-Serine <=> O-Phospho-L-serine. O-Phospho-L-serine + H2O <=> L-Serine + Orthophosphate (R00582, EC 3.1.3.3). Catalysed by phosphoserine phosphatase: CTK_C28230.
- L-Cystathionine <=> L-Homocysteine. L-Cystathionine + H2O <=> L-Homocysteine + Ammonia + Pyruvate (R01286, EC 4.4.1.13). Catalysed by cysteine-S-conjugate beta-lyase: metC (CTK_C15200).
- L-Homocysteine <=> L-Methionine. 5-Methyltetrahydrofolate + L-Homocysteine <=> Tetrahydrofolate + L-Methionine (R00946, EC 2.1.1.13). Catalysed by 5-methyltetrahydrofolate--homocysteine methyltransferase: metH (CTK_C06660).
- 2-(2'-Methylthio)ethylmalic acid <=> 3-(2'-Methylthio)ethylmalic acid (R08620, EC 4.2.1.170). Catalysed by 3-isopropylmalate/(R)-2-methylmalate dehydratase large subunit: leuC.
- 2-Oxo-5-methylthiopentanoic acid <=> Homomethionine. 2-Oxo-5-methylthiopentanoic acid + L-Amino acid <=> Homomethionine + 2-Oxo acid (R08622, EC 2.6.1.-). Catalysed by branched-chain amino acid aminotransferase: ilvE, CTK_C21620.
- L-Homocysteine <=> L-Methionine. 5-Methyltetrahydropteroyltri-L-glutamate + L-Homocysteine <=> Tetrahydropteroyltri-L-glutamate + L-Methionine (R04405, EC 2.1.1.14). Catalysed by 5-methyltetrahydropteroyltriglutamate--homocysteine methyltransferase: CTK_C25510.
- D-Glycerate <=> 2-Phospho-D-glycerate. D-Glycerate + ATP <=> 2-Phospho-D-glycerate + ADP (R08572, EC 2.7.1.165). Catalysed by glycerate 2-kinase: glxK (CTK_C07370).
- 2-Phospho-D-glycerate <=> Phosphoenolpyruvate. 2-Phospho-D-glycerate <=> Phosphoenolpyruvate + H2O (R00658, EC 4.2.1.11). Catalysed by enolase 1/2/3: eno (CTK_C02290).
- 2-Phospho-D-glycerate <=> 3-Phospho-D-glycerate (R01518, EC 5.4.2.12). Catalysed by 2,3-bisphosphoglycerate-independent phosphoglycerate mutase: gpmM (CTK_C02280).
- Ammonia <=> L-Glutamine. L-Glutamine + H2O <=> L-Glutamate + Ammonia (R00256, EC 6.3.5.5). Catalysed by carbamoyl-phosphate synthase large subunit: carB; carbamoyl-phosphate synthase small subunit: carA.
- L-Proline <=> (S)-1-Pyrroline-5-carboxylate. L-Proline + NAD+ <=> (S)-1-Pyrroline-5-carboxylate + NADH + H+ (R01248, EC 1.5.1.2). Catalysed by pyrroline-5-carboxylate reductase: proC (CTK_C21920).
- L-Proline <=> (S)-1-Pyrroline-5-carboxylate. L-Proline + NADP+ <=> (S)-1-Pyrroline-5-carboxylate + NADPH + H+ (R01251, EC 1.5.1.2). Catalysed by pyrroline-5-carboxylate reductase: proC.
- ATP + Glycerol <=> ADP + sn-Glycerol 3-phosphate (R00847, EC 2.7.1.30). Catalysed by glycerol kinase: glpK (CTK_C21710).
- Links Glycerol and Glycerone. Glycerol + NAD+ <=> Glycerone + NADH + H+ (R01034, EC 1.1.1.6). Catalysed by glycerol dehydrogenase: CTK_C03330, CTK_C22320.
- CDP-diacylglycerol <=> Phosphatidylserine. CDP-diacylglycerol + L-Serine <=> CMP + Phosphatidylserine (R01800, EC 2.7.8.8). Catalysed by CDP-diacylglycerol---serine O-phosphatidyltransferase: pssA (CTK_C02000).
- Phosphatidylserine <=> Phosphatidylethanolamine. Phosphatidylserine <=> Phosphatidylethanolamine + CO2 (R02055, EC 4.1.1.65). Catalysed by phosphatidylserine decarboxylase: psdD (CTK_C00200).
- Phosphatidate <=> CDP-diacylglycerol. CTP + Phosphatidate <=> Diphosphate + CDP-diacylglycerol (R01799, EC 2.7.7.41). Catalysed by phosphatidate cytidylyltransferase: CTK_C17920.
- Phosphatidate <=> 1-Acyl-sn-glycerol 3-phosphate. Phosphatidate + CoA <=> 1-Acyl-sn-glycerol 3-phosphate + Acyl-CoA (R02241, EC 2.3.1.51). Catalysed by 1-acyl-sn-glycerol-3-phosphate acyltransferase: plsS (CTK_C02120), CTK_C06600.
- Phosphatidylcholine <=> 1,2-Diacyl-sn-glycerol. Phosphatidylcholine + H2O <=> 1,2-Diacyl-sn-glycerol + Choline phosphate (R01312, EC 3.1.4.3). Catalysed by phospholipase C: CTK_C17380.
- 1,2-Diacyl-sn-glycerol <=> Phosphatidate. ATP + 1,2-Diacyl-sn-glycerol <=> ADP + Phosphatidate (R02240, EC 2.7.1.107). Catalysed by diacylglycerol kinase (ATP): dgkA_pgpB (CTK_C24110); diacylglycerol kinase (ATP): CTK_C02030.
- Phosphatidylethanolamine <=> 1,2-Diacyl-sn-glycerol. Phosphatidylethanolamine + H2O <=> 1,2-Diacyl-sn-glycerol + Ethanolamine phosphate (R02052, EC 3.1.4.3). Catalysed by phospholipase C: CTK_C17380.
- ADP <=> ATP. ATP + NDP <=> ADP + Nucleoside triphosphate (R00331, EC 2.7.4.6). Catalysed by nucleoside-diphosphate kinase: ndk (CTK_C14500).
- L-Glutamate 5-semialdehyde <=> L-Glutamyl 5-phosphate. L-Glutamate 5-semialdehyde + Orthophosphate + NADP+ <=> L-Glutamyl 5-phosphate + NADPH + H+ (R03313, EC 1.2.1.41). Catalysed by glutamate-5-semialdehyde dehydrogenase: proA (CTK_C21900).
- N-Acetyl-L-glutamate 5-semialdehyde <=> N-Acetyl-L-glutamate 5-phosphate. N-Acetyl-L-glutamate 5-semialdehyde + Orthophosphate + NADP+ <=> N-Acetyl-L-glutamate 5-phosphate + NADPH + H+ (R03443, EC 1.2.1.38). Catalysed by N-acetyl-gamma-glutamyl-phosphate reductase: argC (CTK_C12060).
- S-Adenosylmethioninamine + Putrescine <=> Spermidine. S-Adenosylmethioninamine + Putrescine <=> 5'-Methylthioadenosine + Spermidine (R01920, EC 2.5.1.16). Catalysed by spermidine synthase: speE (CTK_C28150).
- sn-Glycerol 3-phosphate <=> Glycerone phosphate. sn-Glycerol 3-phosphate + NAD+ <=> Glycerone phosphate + NADH + H+ (R00842, EC 1.1.1.94). Catalysed by glycerol-3-phosphate dehydrogenase (NAD(P)+): CTK_C18510, CTK_C20850, CTK_C23720.
- sn-Glycerol 3-phosphate <=> Glycerone phosphate. sn-Glycerol 3-phosphate + NADP+ <=> Glycerone phosphate + NADPH + H+ (R00844, EC 1.1.1.94). Catalysed by glycerol-3-phosphate dehydrogenase (NAD(P)+): CTK_C18510, CTK_C20850, CTK_C23720.
- sn-Glycerol 3-phosphate <=> Glycerone phosphate. sn-Glycerol 3-phosphate + FAD <=> Glycerone phosphate + FADH2 (R00848, EC 1.1.5.3). Catalysed by glycerol-3-phosphate dehydrogenase: CTK_C17560, CTK_C23650, CTK_C26520.
- D-Ribulose 5-phosphate <=> D-Xylulose 5-phosphate (R01529, EC 5.1.3.1). Catalysed by ribulose-phosphate 3-epimerase: rpe (CTK_C18350).
- D-Fructose 6-phosphate <=> D-Fructose 1,6-bisphosphate. ATP + D-Fructose 6-phosphate <=> ADP + D-Fructose 1,6-bisphosphate (R00756, EC 2.7.1.11). Catalysed by 6-phosphofructokinase 1: CTK_C07630, pfkA (CTK_C27660).
- D-Fructose 1,6-bisphosphate <=> Glycerone phosphate + D-Glyceraldehyde 3-phosphate (R01068, EC 4.1.2.13). Catalysed by fructose-bisphosphate aldolase, class II: fba (CTK_C01890), CTK_C05370.
- D-Glyceraldehyde 3-phosphate <=> Glycerone phosphate (R01015, EC 5.3.1.1). Catalysed by triosephosphate isomerase (TIM): tpiA (CTK_C02270), CTK_C23710.
- D-Glyceraldehyde 3-phosphate <=> 3-Phospho-D-glyceroyl phosphate. D-Glyceraldehyde 3-phosphate + Orthophosphate + NAD+ <=> 3-Phospho-D-glyceroyl phosphate + NADH + H+ (R01061, EC 1.2.1.12). Catalysed by glyceraldehyde 3-phosphate dehydrogenase (phosphorylating): gapA (CTK_C02250).
- D-Glyceraldehyde 3-phosphate + D-Fructose 6-phosphate <=> D-Erythrose 4-phosphate + D-Xylulose 5-phosphate. D-Fructose 6-phosphate + D-Glyceraldehyde 3-phosphate <=> D-Erythrose 4-phosphate + D-Xylulose 5-phosphate (R01067, EC 2.2.1.1). Catalysed by transketolase: CTK_C07540, CTK_C07550, tkt (CTK_C09210), CTK_C23750.
- D-Glyceraldehyde 3-phosphate + Sedoheptulose 7-phosphate <=> D-Xylulose 5-phosphate + D-Ribose 5-phosphate. Sedoheptulose 7-phosphate + D-Glyceraldehyde 3-phosphate <=> D-Ribose 5-phosphate + D-Xylulose 5-phosphate (R01641, EC 2.2.1.1). Catalysed by transketolase: CTK_C07540, CTK_C07550, tkt, CTK_C23750.
- D-Ribose 5-phosphate <=> 5-Phospho-alpha-D-ribose 1-diphosphate. ATP + D-Ribose 5-phosphate <=> AMP + 5-Phospho-alpha-D-ribose 1-diphosphate (R01049, EC 2.7.6.1). Catalysed by ribose-phosphate pyrophosphokinase: prs (CTK_C29510).
- D-Ribose 5-phosphate <=> D-Ribulose 5-phosphate (R01056, EC 5.3.1.6). Catalysed by ribose 5-phosphate isomerase A: rpiA (CTK_C07400); ribose 5-phosphate isomerase B: rpiB (CTK_C01400), CTK_C23730.
- D-Glyceraldehyde 3-phosphate + Sedoheptulose 7-phosphate <=> D-Erythrose 4-phosphate + D-Fructose 6-phosphate. Sedoheptulose 7-phosphate + D-Glyceraldehyde 3-phosphate <=> D-Erythrose 4-phosphate + D-Fructose 6-phosphate (R08575, EC 2.2.1.2). Catalysed by transaldolase: CTK_C23740.
- D-Fructose 6-phosphate <=> D-Fructose 1,6-bisphosphate. D-Fructose 1,6-bisphosphate + H2O <=> D-Fructose 6-phosphate + Orthophosphate (R00762, EC 3.1.3.11). Catalysed by fructose-1,6-bisphosphatase III: fbp (CTK_C11800).
- L-2-Aminoadipate <=> 2-Oxoadipate. L-2-Aminoadipate + 2-Oxoglutarate <=> 2-Oxoadipate + L-Glutamate (R01939, EC 2.6.1.39). Catalysed by 2-aminoadipate transaminase: CTK_C05330.
- 2-Oxoadipate <=> Glutaryl-CoA. 2-Oxoadipate + CoA + NAD+ <=> Glutaryl-CoA + CO2 + NADH + H+ (R01933, EC 1.2.1.-). Catalysed by dihydrolipoyl dehydrogenase: acoL.
- Indole <=> L-Tryptophan. L-Serine + Indole <=> L-Tryptophan + H2O (R00674, EC 4.2.1.20). Catalysed by tryptophan synthase alpha chain: trpA; tryptophan synthase beta chain: trpB.
- S-Adenosyl-L-methionine <=> S-Adenosylmethioninamine. S-Adenosyl-L-methionine + H+ <=> S-Adenosylmethioninamine + CO2 (R00178, EC 4.1.1.50). Catalysed by S-adenosylmethionine decarboxylase: speD (CTK_C28160).
- 2,3,4,5-Tetrahydrodipicolinate <=> N-Acetyl-L-2-amino-6-oxopimelate. 2,3,4,5-Tetrahydrodipicolinate + Acetyl-CoA + H2O <=> N-Acetyl-L-2-amino-6-oxopimelate + CoA (R04364, EC 2.3.1.89). Catalysed by tetrahydrodipicolinate N-acetyltransferase: dapH (CTK_C25260).
- Urea <=> Urea-1-carboxylate. ATP + Urea + HCO3- <=> ADP + Orthophosphate + Urea-1-carboxylate (R00774, EC 6.3.4.6). Catalysed by urea/guanidine carboxylase: CTK_C20920.
- Urea-1-carboxylate <=> CO2. Urea-1-carboxylate + H2O <=> 2 CO2 + 2 Ammonia (R00005, EC 3.5.1.54). Catalysed by allophanate hydrolase: CTK_C20910.
- L-Arginine <=> Agmatine. L-Arginine <=> Agmatine + CO2 (R00566, EC 4.1.1.19). Catalysed by arginine decarboxylase: CTK_C08600.
- Prephenate <=> 3-(4-Hydroxyphenyl)pyruvate. Prephenate + NAD+ <=> 3-(4-Hydroxyphenyl)pyruvate + CO2 + NADH + H+ (R01728, EC 1.3.1.12). Catalysed by prephenate dehydrogenase: tyrA (CTK_C27080).
- Isocitrate <=> 2-Oxoglutarate. Isocitrate + NAD+ <=> 2-Oxoglutarate + CO2 + NADH + H+ (R00709, EC 1.1.1.41). Catalysed by isocitrate dehydrogenase (NAD+): citC (CTK_C06630).
- (S)-Malate <=> Fumarate. (S)-Malate <=> Fumarate + H2O (R01082, EC 4.2.1.2). Catalysed by fumarate hydratase subunit alpha: CTK_C28490; fumarate hydratase subunit beta: CTK_C28480.
- D-Glucose 1-phosphate <=> alpha-D-Glucose 6-phosphate (R00959, EC 5.4.2.2). Catalysed by phosphoglucomutase: pgm (CTK_C08610).
- alpha-D-Glucose 6-phosphate <=> beta-D-Glucose 6-phosphate (R02739, EC 5.3.1.9). Catalysed by glucose-6-phosphate isomerase: pgi (CTK_C26180).
- alpha-D-Glucose 6-phosphate <=> beta-D-Fructose 6-phosphate (R02740, EC 5.3.1.9). Catalysed by glucose-6-phosphate isomerase: pgi.
- alpha-D-Glucose 6-phosphate <=> D-Fructose 6-phosphate (R13199, EC 5.3.1.9). Catalysed by glucose-6-phosphate isomerase: pgi.
- D-Glucose 1-phosphate <=> D-Glucose 6-phosphate (R08639, EC 5.4.2.2). Catalysed by phosphoglucomutase: pgm.
- D-Glucose 6-phosphate <=> D-Glucose. ATP + D-Glucose <=> ADP + D-Glucose 6-phosphate (R00299, EC 2.7.1.2). Catalysed by glucokinase: CTK_C15270.
- D-Glucose 6-phosphate <=> D-Fructose 6-phosphate (R00771, EC 5.3.1.9). Catalysed by glucose-6-phosphate isomerase: pgi.
- myo-Inositol <=> 2,4,6/3,5-Pentahydroxycyclohexanone. myo-Inositol + NAD+ <=> 2,4,6/3,5-Pentahydroxycyclohexanone + NADH + H+ (R01183, EC 1.1.1.18). Catalysed by myo-inositol 2-dehydrogenase / D-chiro-inositol 1-dehydrogenase: CTK_C07520, CTK_C07570, CTK_C07600.
- Starch <=> D-Glucose 1-phosphate. Starch + Orthophosphate <=> Amylose + D-Glucose 1-phosphate (R02111, EC 2.4.1.1). Catalysed by glycogen phosphorylase: glgP (CTK_C29880); 4-alpha-glucanotransferase: CTK_C02740.
- Starch <=> Maltose + Dextrin. Starch <=> Dextrin + Maltose (R02112, EC 3.2.1.133). Catalysed by cyclomaltodextrinase / maltogenic alpha-amylase / neopullulanase: CTK_C29870.
- Maltodextrin <=> Maltose. Maltodextrin + H2O <=> Maltose (R11262, EC 3.2.1.133). Catalysed by cyclomaltodextrinase / maltogenic alpha-amylase / neopullulanase: CTK_C29870.
- L-Homoserine <=> O-Succinyl-L-homoserine. Succinyl-CoA + L-Homoserine <=> CoA + O-Succinyl-L-homoserine (R01777, EC 2.3.1.46). Catalysed by homoserine O-succinyltransferase/O-acetyltransferase: metA (CTK_C06640), metA (CTK_C09190).
- L-Threonine <=> 2-Oxobutanoate. L-Threonine <=> 2-Oxobutanoate + Ammonia (R00996, EC 4.3.1.19). Catalysed by threonine dehydratase: tdcB.
- Aminofructose 6-phosphate <=> Iminoerythrose 4-phosphate. Aminofructose 6-phosphate + D-Ribose 5-phosphate <=> Iminoerythrose 4-phosphate + Sedoheptulose 7-phosphate (R06590, EC 2.2.1.1). Catalysed by transketolase: CTK_C07540, CTK_C07550, tkt, CTK_C23750.
- AMP <=> ADP. ATP + AMP <=> 2 ADP (R00127, EC 2.7.4.3). Catalysed by adenylate kinase: CTK_C23050, adk (CTK_C28670).
- IMP <=> 1-(5'-Phosphoribosyl)-5-formamido-4-imidazolecarboxamide. IMP + H2O <=> 1-(5'-Phosphoribosyl)-5-formamido-4-imidazolecarboxamide (R01127, EC 3.5.4.10). Catalysed by phosphoribosylaminoimidazolecarboxamide formyltransferase / IMP cyclohydrolase: purH (CTK_C23820).
- IMP <=> Xanthosine 5'-phosphate. IMP + NAD+ + H2O <=> Xanthosine 5'-phosphate + NADH + H+ (R01130, EC 1.1.1.205). Catalysed by IMP dehydrogenase: guaB (CTK_C26250).
- Xanthosine 5'-phosphate <=> Xanthine. Xanthosine 5'-phosphate + Diphosphate <=> Xanthine + 5-Phospho-alpha-D-ribose 1-diphosphate (R02142, EC 2.4.2.22, 2.4.2.8). Catalysed by hypoxanthine phosphoribosyltransferase: hpt (CTK_C29330); xanthine phosphoribosyltransferase: xpt (CTK_C22100).
- Xanthosine 5'-phosphate <=> Xanthosine. Xanthosine 5'-phosphate + H2O <=> Xanthosine + Orthophosphate (R02719, EC 3.1.3.5). Catalysed by 5'/3'-nucleotidase: surE (CTK_C07210).
- Xanthosine <=> Xanthine. Xanthosine + Orthophosphate <=> Xanthine + alpha-D-Ribose 1-phosphate (R02297, EC 2.4.2.1). Catalysed by purine-nucleoside phosphorylase: deoD (CTK_C16230).
- Sulfate <=> Adenylyl sulfate. ATP + Sulfate <=> Diphosphate + Adenylyl sulfate (R00529, EC 2.7.7.4). Catalysed by bifunctional enzyme CysN/CysC: cysN (CTK_C12920); sulfate adenylyltransferase subunit 2: cysD (CTK_C12910).
- L-Asparagine <=> L-Aspartate. ATP + L-Aspartate + L-Glutamine + H2O <=> AMP + Diphosphate + L-Asparagine + L-Glutamate (R00578, EC 6.3.5.4). Catalysed by asparagine synthase (glutamine-hydrolysing): CTK_C04240, asnB (CTK_C13580).
- (S)-Lactate <=> Pyruvate. (S)-Lactate + NAD+ <=> Pyruvate + NADH + H+ (R00703, EC 1.1.1.27). Catalysed by L-lactate dehydrogenase: ldh (CTK_C07420), CTK_C11900.
- 5-Phosphoribosylamine <=> 5-Phospho-alpha-D-ribose 1-diphosphate. 5-Phosphoribosylamine + Diphosphate + L-Glutamate <=> L-Glutamine + 5-Phospho-alpha-D-ribose 1-diphosphate + H2O (R01072, EC 2.4.2.14). Catalysed by amidophosphoribosyltransferase: purF (CTK_C23850).
- L-Leucine <=> 4-Methyl-2-oxopentanoate. L-Leucine + 2-Oxoglutarate <=> 4-Methyl-2-oxopentanoate + L-Glutamate (R01090, EC 2.6.1.42). Catalysed by branched-chain amino acid aminotransferase: ilvE, CTK_C21620.
- Butanoyl-CoA <=> Crotonoyl-CoA. Butanoyl-CoA + FAD <=> FADH2 + Crotonoyl-CoA (R01175, EC 1.3.8.1). Catalysed by butyryl-CoA dehydrogenase: CTK_C06880, bcd1 (CTK_C26360), bcd4 (CTK_C28050).
- alpha-D-Glucose <=> beta-D-Glucose (R01602, EC 5.1.3.3). Catalysed by aldose 1-epimerase: galM (CTK_C21050).
- beta-D-Glucose <=> beta-D-Glucose 6-phosphate. ATP + beta-D-Glucose <=> ADP + beta-D-Glucose 6-phosphate (R01600, EC 2.7.1.2). Catalysed by glucokinase: CTK_C15270.
- Apo-[acyl-carrier protein] <=> Acyl-carrier protein. CoA + Apo-[acyl-carrier protein] <=> Adenosine 3',5'-bisphosphate + Acyl-carrier protein (R01625, EC 2.7.8.7). Catalysed by holo-[acyl-carrier protein] synthase: acpS (CTK_C27900).
- alpha-D-Glucose <=> alpha-D-Glucose 6-phosphate. ATP + alpha-D-Glucose <=> ADP + alpha-D-Glucose 6-phosphate (R01786, EC 2.7.1.2). Catalysed by glucokinase: CTK_C15270.
- N-Acetylornithine <=> N-Acetyl-L-glutamate 5-semialdehyde. N-Acetylornithine + 2-Oxoglutarate <=> N-Acetyl-L-glutamate 5-semialdehyde + L-Glutamate (R02283, EC 2.6.1.11). Catalysed by acetylornithine/N-succinyldiaminopimelate aminotransferase: CTK_C02920, argD (CTK_C12020).
- (R,R)-Butane-2,3-diol <=> (R)-Acetoin. (R,R)-Butane-2,3-diol + NAD+ <=> (R)-Acetoin + NADH + H+ (R02946, EC 1.1.1.4). Catalysed by (R,R)-butanediol dehydrogenase / meso-butanediol dehydrogenase / diacetyl reductase: CTK_C16260.
- (S)-3-Hydroxybutanoyl-CoA <=> Crotonoyl-CoA. (S)-3-Hydroxybutanoyl-CoA <=> Crotonoyl-CoA + H2O (R03026, EC 4.2.1.150). Catalysed by short-chain-enoyl-CoA hydratase: crt (CTK_C26370), crt2 (CTK_C28070).
- (S)-2-Methylbutanoyl-CoA <=> 2-Methylbut-2-enoyl-CoA. (S)-2-Methylbutanoyl-CoA + Acceptor <=> 2-Methylbut-2-enoyl-CoA + Reduced acceptor (R03172, EC 1.3.8.1). Catalysed by butyryl-CoA dehydrogenase: CTK_C06880, bcd1, bcd4.
- 5-Phosphoribosylamine <=> 5'-Phosphoribosylglycinamide. ATP + 5-Phosphoribosylamine + Glycine <=> ADP + Orthophosphate + 5'-Phosphoribosylglycinamide (R04144, EC 6.3.4.13). Catalysed by phosphoribosylamine---glycine ligase: purD (CTK_C23810).
- 5'-Phosphoribosylglycinamide <=> 5'-Phosphoribosyl-N-formylglycinamide. 10-Formyltetrahydrofolate + 5'-Phosphoribosylglycinamide <=> Tetrahydrofolate + 5'-Phosphoribosyl-N-formylglycinamide (R04325, EC 2.1.2.2). Catalysed by phosphoribosylglycinamide formyltransferase 1: purN (CTK_C23830).
- 5'-Phosphoribosyl-N-formylglycinamide <=> 2-(Formamido)-N1-(5'-phosphoribosyl)acetamidine. ATP + 5'-Phosphoribosyl-N-formylglycinamide + L-Glutamine + H2O <=> ADP + Orthophosphate + 2-(Formamido)-N1-(5'-phosphoribosyl)acetamidine + L-Glutamate (R04463, EC 6.3.5.3). Catalysed by phosphoribosylformylglycinamidine synthase: purQ_purL (CTK_C19100).
- 2-(Formamido)-N1-(5'-phosphoribosyl)acetamidine <=> Aminoimidazole ribotide. ATP + 2-(Formamido)-N1-(5'-phosphoribosyl)acetamidine <=> ADP + Orthophosphate + Aminoimidazole ribotide (R04208, EC 6.3.3.1). Catalysed by phosphoribosylformylglycinamidine cyclo-ligase: purM (CTK_C23840).
- 5-Carboxyamino-1-(5-phospho-D-ribosyl)imidazole <=> 1-(5-Phospho-D-ribosyl)-5-amino-4-imidazolecarboxylate (R07405, EC 5.4.99.18). Catalysed by 5-(carboxyamino)imidazole ribonucleotide mutase: purE (CTK_C23870).
- 1-(5-Phospho-D-ribosyl)-5-amino-4-imidazolecarboxylate <=> 1-(5'-Phosphoribosyl)-5-amino-4-(N-succinocarboxamide)-imidazole. ATP + 1-(5-Phospho-D-ribosyl)-5-amino-4-imidazolecarboxylate + L-Aspartate <=> ADP + Orthophosphate + 1-(5'-Phosphoribosyl)-5-amino-4-(N-succinocarboxamide)-imidazole (R04591, EC 6.3.2.6). Catalysed by phosphoribosylaminoimidazole-succinocarboxamide synthase: purC (CTK_C23860).
- 1-(5'-Phosphoribosyl)-5-amino-4-(N-succinocarboxamide)-imidazole <=> 1-(5'-Phosphoribosyl)-5-amino-4-imidazolecarboxamide. 1-(5'-Phosphoribosyl)-5-amino-4-(N-succinocarboxamide)-imidazole <=> Fumarate + 1-(5'-Phosphoribosyl)-5-amino-4-imidazolecarboxamide (R04559, EC 4.3.2.2). Catalysed by adenylosuccinate lyase: purB (CTK_C17570).
- 1-(5'-Phosphoribosyl)-5-amino-4-imidazolecarboxamide <=> 1-(5'-Phosphoribosyl)-5-formamido-4-imidazolecarboxamide. 10-Formyltetrahydrofolate + 1-(5'-Phosphoribosyl)-5-amino-4-imidazolecarboxamide <=> Tetrahydrofolate + 1-(5'-Phosphoribosyl)-5-formamido-4-imidazolecarboxamide (R04560, EC 2.1.2.3). Catalysed by phosphoribosylaminoimidazolecarboxamide formyltransferase / IMP cyclohydrolase: purH.
- meso-2,3-Butanediol <=> (S)-Acetoin. meso-2,3-Butanediol + NAD+ <=> (S)-Acetoin + NADH + H+ (R10504, EC 1.1.1.-). Catalysed by (R,R)-butanediol dehydrogenase / meso-butanediol dehydrogenase / diacetyl reductase: CTK_C16260.
- Links Sinigrin and Sinigrin-6-phosphate. Sinigrin + Protein N(pi)-phospho-L-histidine <=> Sinigrin-6-phosphate + Protein histidine (R13791, EC 2.7.1.-). Catalysed by beta-glucoside PTS system EIICBA component: CTK_C05750.
- UDP-glucose <=> D-Glucose 1-phosphate. UTP + D-Glucose 1-phosphate <=> Diphosphate + UDP-glucose (R00289, EC 2.7.7.9). Catalysed by UTP--glucose-1-phosphate uridylyltransferase: CTK_C04830, CTK_C04880, CTK_C08630, CTK_C22140.
- D-Fructose <=> D-Fructose 6-phosphate. ATP + D-Fructose <=> ADP + D-Fructose 6-phosphate (R00760, EC 2.7.1.4). Catalysed by fructokinase: CTK_C02610.
- Enzyme N6-(dihydrolipoyl)lysine + NAD+ <=> Enzyme N6-(lipoyl)lysine + NADH + H+ (R07618, EC 1.8.1.4). Catalysed by dihydrolipoyl dehydrogenase: acoL.

[Other genes on the map]
- ppdK (CTK_C24060): pyruvate, phosphate dikinase [K01006; EC 2.7.9.1]
- plsX (CTK_C18190): glycerol-3-phosphate acyltransferase PlsX [K03621; EC 2.3.1.274]
- CTK_C00730: cell wall hydrolase [K23989; EC 3.2.1.96]

[Modules complete in this genome]
- Valine/isoleucine biosynthesis, pyruvate => valine / 2-oxobutanoate => isoleucine (M00019)
- Cysteine biosynthesis, serine => cysteine (M00021)
- Tryptophan biosynthesis, chorismate => tryptophan (M00023)
- Histidine biosynthesis, PRPP => histidine (M00026)
- Pantothenate biosynthesis, valine/L-aspartate => pantothenate (M00119)
- Threonine biosynthesis, aspartate => homoserine => threonine (M00018)
- Leucine biosynthesis, 2-oxoisovalerate => 2-oxoisocaproate (M00432)
- Heme biosynthesis, archaea, siroheme => heme (M00847)
- dTDP-L-Rha biosynthesis, Glc-1P => dTDP-L-Rha (M00793)

[Related pathways]
- Glycolysis / Gluconeogenesis; Citrate cycle (TCA cycle); Pentose phosphate pathway; Ascorbate and aldarate metabolism; Arginine biosynthesis; Purine metabolism; Alanine, aspartate and glutamate metabolism; Glycine, serine and threonine metabolism; Monobactam biosynthesis; Cysteine and methionine metabolism; Valine, leucine and isoleucine degradation; Valine, leucine and isoleucine biosynthesis; Lysine biosynthesis; Carbapenem biosynthesis; Histidine metabolism; Tryptophan metabolism; Phenylalanine, tyrosine and tryptophan biosynthesis; Novobiocin biosynthesis; Starch and sucrose metabolism; Streptomycin biosynthesis; Polyketide sugar unit biosynthesis; Acarbose and validamycin biosynthesis; Glycerophospholipid metabolism; Glyoxylate and dicarboxylate metabolism; Butanoate metabolism; Riboflavin metabolism; Pantothenate and CoA biosynthesis; Porphyrin metabolism; Terpenoid backbone biosynthesis
